One subsystem of Model Exported from COBRA Toolbox (emilpaulitz/PCM), a genome-scale metabolic model of an organism or community that the file does not name: 16 reactions and 8 genes.

- 5-Enolpyruvyl-shikimate-3-phosphate + 12.5904 prot_G00326 -> Orthophosphate + Chorismate in the chloroplast. 5-O-(1-Carboxyvinyl)-3-phosphoshikimate phosphate-lyase (chorismate-forming) (EC 4.2.3.5), encoded by ATAre_6_1G44310.
- H2O, water + Phosphoenolpyruvate + Erythrose 4-phosphate + 0.1111 prot_G00087 -> Orthophosphate + 3-Deoxy-D-arabino-heptulosonate-7-phosphate in the chloroplast. Phosphoenolpyruvate:D-erythrose-4-phosphate C-(1-carboxyvinyl)transferase (phosphate hydrolysing, 2-carboxy-2-oxoethyl-forming) (EC 2.5.1.54), encoded by ATAre_6_1G30640.
- Orthophosphate + 3-Deoxy-D-arabino-heptulosonate-7-phosphate + 0.1111 prot_G00087 -> H2O, water + Phosphoenolpyruvate + Erythrose 4-phosphate in the chloroplast. Phosphoenolpyruvate:D-erythrose-4-phosphate C-(1-carboxyvinyl)transferase (phosphate hydrolysing, 2-carboxy-2-oxoethyl-forming) (reversible) (EC 2.5.1.54), encoded by ATAre_6_1G30640.
- H2O, water + Phosphoenolpyruvate + Erythrose 4-phosphate + 0.106965 prot_G01009 -> Orthophosphate + 3-Deoxy-D-arabino-heptulosonate-7-phosphate in the chloroplast. Phosphoenolpyruvate:D-erythrose-4-phosphate C-(1-carboxyvinyl)transferase (phosphate hydrolysing, 2-carboxy-2-oxoethyl-forming) (EC 2.5.1.54), encoded by ATAre_6_4G40610.
- Orthophosphate + 3-Deoxy-D-arabino-heptulosonate-7-phosphate + 0.106965 prot_G01009 -> H2O, water + Phosphoenolpyruvate + Erythrose 4-phosphate in the chloroplast. Phosphoenolpyruvate:D-erythrose-4-phosphate C-(1-carboxyvinyl)transferase (phosphate hydrolysing, 2-carboxy-2-oxoethyl-forming) (reversible) (EC 2.5.1.54), encoded by ATAre_6_4G40610.
- H2O, water + Phosphoenolpyruvate + Erythrose 4-phosphate + 0.110316 prot_G01148 -> Orthophosphate + 3-Deoxy-D-arabino-heptulosonate-7-phosphate in the chloroplast. Phosphoenolpyruvate:D-erythrose-4-phosphate C-(1-carboxyvinyl)transferase (phosphate hydrolysing, 2-carboxy-2-oxoethyl-forming) (EC 2.5.1.54), encoded by ATAre_6_4G47000.
- Orthophosphate + 3-Deoxy-D-arabino-heptulosonate-7-phosphate + 0.110316 prot_G01148 -> H2O, water + Phosphoenolpyruvate + Erythrose 4-phosphate in the chloroplast. Phosphoenolpyruvate:D-erythrose-4-phosphate C-(1-carboxyvinyl)transferase (phosphate hydrolysing, 2-carboxy-2-oxoethyl-forming) (reversible) (EC 2.5.1.54), encoded by ATAre_6_4G47000.
- H2O, water + 3-Dehydroshikimate + 0.0492312 prot_G00928 -> 3-Dehydroquinate in the chloroplast. 3-dehydroquinate hydro-lyase (reversible) (EC 4.2.1.10), encoded by ATAre_6_3G15490.
- 3-Dehydroquinate + 0.0492312 prot_G00928 -> H2O, water + 3-Dehydroshikimate in the chloroplast. 3-dehydroquinate hydro-lyase (EC 4.2.1.10), encoded by ATAre_6_3G15490.
- NADPH + H+, proton + 3-Dehydroshikimate + 0.046388 prot_G00928 -> NADP+ + Shikimate in the chloroplast. shikimate:NADP+ 3-oxidoreductase (EC 1.1.1.25, 1.1.1.282), encoded by ATAre_6_3G15490.
- Adenosine 5-triphosphate + Shikimate + 0.44804 prot_standard -> Adenosine 5-diphosphate + H+, proton + Shikimate 3-phosphate in the chloroplast. SA kinase (EC 2.7.1.71), no gene assigned.
- Phosphoenolpyruvate + Shikimate 3-phosphate + 0.128825 prot_G00212 -> Orthophosphate + 5-Enolpyruvyl-shikimate-3-phosphate in the chloroplast. phosphoenolpyruvate:3-phosphoshikimate 5-O-(1-carboxyvinyl)-transferase (EC 2.5.1.19), encoded by ATAre_6_1G44320.
- Orthophosphate + 5-Enolpyruvyl-shikimate-3-phosphate + 0.128825 prot_G00212 -> Phosphoenolpyruvate + Shikimate 3-phosphate in the chloroplast. phosphoenolpyruvate:3-phosphoshikimate 5-O-(1-carboxyvinyl)-transferase (reversible) (EC 2.5.1.19), encoded by ATAre_6_1G44320.
- Phosphoenolpyruvate + Shikimate 3-phosphate + 0.128772 prot_G00518 -> Orthophosphate + 5-Enolpyruvyl-shikimate-3-phosphate in the chloroplast. phosphoenolpyruvate:3-phosphoshikimate 5-O-(1-carboxyvinyl)-transferase (EC 2.5.1.19), encoded by ATAre_6_2G44030.
- Orthophosphate + 5-Enolpyruvyl-shikimate-3-phosphate + 0.128772 prot_G00518 -> Phosphoenolpyruvate + Shikimate 3-phosphate in the chloroplast. phosphoenolpyruvate:3-phosphoshikimate 5-O-(1-carboxyvinyl)-transferase (reversible) (EC 2.5.1.19), encoded by ATAre_6_2G44030.
- 3-Deoxy-D-arabino-heptulosonate-7-phosphate + 0.000445233 prot_G01386 -> Orthophosphate + 3-Dehydroquinate in the chloroplast. 2-Dehydro-3-deoxy-D-arabino-heptonate 7-phosphate phosphate-lyase (cyclyzing) (EC 4.2.3.4), encoded by ATAre_6_5G64170.

Genes: ATAre_6_1G44310, ATAre_6_1G30640, ATAre_6_4G40610, ATAre_6_4G47000, ATAre_6_3G15490, ATAre_6_5G64170, ATAre_6_1G44320, ATAre_6_2G44030

Subsystem: Shikimate Pathway